One subsystem of Path2Models BMID000000141607, a genome-scale metabolic model of Helicobacter pylori (strain Shi470): 66 reactions and 61 genes.
The model assigns no subsystems; reactions are grouped by the KEGG pathway of their KEGG reaction, so a group may be only a fragment of its pathway. Arrows are two-way because the pipeline did not curate directions.

- H(+) + AMP + 5-phosphoribosyl diphosphate <-> ATP + D-ribose 5-phosphate in the intracellular. ATP:D-ribose-5-phosphate diphosphotransferase (EC 2.7.6.1), encoded by HPSH_03125 or MetaCyc_GHHZ_626_MONOMER. KEGG R01049.
- alpha-D-ribose 1-phosphate(2-) <-> D-ribose 5-phosphate in the intracellular. D-Ribose 1,5-phosphomutase (EC 5.4.2.2, 5.4.2.7), encoded by HPSH_06110 or HPSH_06605 or MetaCyc_GHHZ_1213_MONOMER. KEGG R01057.
- (2S)-2-[5-amino-1-(5-O-phosphonato-beta-D-ribosyl)imidazole-4-carboxamido]succinate <-> 5-amino-1-(5-phospho-D-ribosyl)imidazole-4-carboxamide(2-) + fumarate(2-) in the intracellular. 1-(5'-Phosphoribosyl)-5-amino-4-(N-succinocarboxamide)-imidazole AMP-lyase (EC 4.3.2.2), encoded by HPSH_05715 or MetaCyc_GHHZ_1135_MONOMER. KEGG R04559.
- 5-phosphoribosyl diphosphate + 5-amino-4-imidazolecarboxyamide <-> diphosphate(3-) + 5-amino-1-(5-phospho-D-ribosyl)imidazole-4-carboxamide(2-) in the intracellular. 1-(5'-Phosphoribosyl)-5-amino-4-imidazolecarboxamide:pyrophosphate phosphoribosyltransferase (EC 2.4.2.7), encoded by HPSH_04015. KEGG R04378.
- ATP + A 3'-phosphopolynucleotide <-> diphosphate(3-) + A 3'-phosphopolynucleotide in the intracellular. ATP:polynucleotide adenylyltransferase (EC 2.7.7.19, 2.7.7.48, 2.7.7.6), encoded by HPSH_02930 or HPSH_06195 or HPSH_06690. KEGG R00435.
- A 3'-phosphopolynucleotide + phosphate <-> A 3'-phosphopolynucleotide + ADP in the intracellular. polyribonucleotide:phosphate adenylyltransferase (EC 2.7.7.8), encoded by HPSH_06280. KEGG R00437.
- A 3'-phosphopolynucleotide + phosphate <-> GDP(2-) + A 3'-phosphopolynucleotide in the intracellular. polyribonucleotide:phosphate guanylyltransferase (EC 2.7.7.8), encoded by HPSH_06280. KEGG R00439.
- A 3'-phosphopolynucleotide + GTP <-> diphosphate(3-) + A 3'-phosphopolynucleotide in the intracellular. GTP:RNA guanylyltransferase (DNA-directed) (EC 2.7.7.48, 2.7.7.6), encoded by HPSH_02930 or HPSH_06195 or HPSH_06690. KEGG R00441.
- diphosphate(3-) + DNA <-> dATP + DNA in the intracellular. Deoxyadenosine 5'-triphosphate:DNA deoxynucleotidyltransferase (DNA-directed) (EC 2.7.7.7), encoded by HPSH_02205 or HPSH_03280 or HPSH_04415 or HPSH_06365 or HPSH_06460 or HPSH_07475 or HPSH_07530 or HPSH_07970. KEGG R00375.
- ATP + dADP <-> dATP + ADP in the intracellular. ATP:dADP phosphotransferase (EC 2.7.4.6), encoded by HPSH_01015 or MetaCyc_GHHZ_203_MONOMER. KEGG R01137.
- pyruvate + dATP <-> H(+) + dADP + phosphoenolpyruvate in the intracellular. dATP:pyruvate 2-O-phosphotransferase (EC 2.7.1.40), encoded by HPSH_01015. KEGG R01138.
- thioredoxin + ADP <-> thioredoxin disulfide + H2O + dADP in the intracellular. 2'-Deoxyadenosine 5'-diphosphate:oxidized-thioredoxin 2'-oxidoreductase (EC 1.17.4.1), encoded by HPSH_03465 or HPSH_05595 or MetaCyc_GHHZ_690_MONOMER or MetaCyc_GHHZ_1111_MONOMER. KEGG R02017.
- dADP + ADP <-> ATP + dAMP in the intracellular. ATP:dAMP phosphotransferase (EC 2.7.4.11, 2.7.4.3), encoded by HPSH_03780. KEGG R01547.
- H2O + dAMP <-> 2'-deoxyadenosine + phosphate in the intracellular. 2'-Deoxyadenosine 5'-monophosphate phosphohydrolase (EC 3.1.3.5), encoded by HPSH_04900. KEGG R02088.
- adenine + 2-deoxy-alpha-D-ribose 1-phosphate(2-) <-> 2'-deoxyadenosine + phosphate in the intracellular. Deoxyadenosine:orthophosphate ribosyltransferase (EC 2.4.2.1, 2.4.2.4), encoded by HPSH_06105 or MetaCyc_GHHZ_1212_MONOMER or MetaCyc_GHHZ_1566_MONOMER. KEGG R02557.
- H(+) + dAMP + ADP <-> ATP + 2'-deoxyadenosine in the intracellular. ATP:deoxyadenosine 5'-phosphotransferase (EC 2.7.1.74, 2.7.1.76), encoded by HPSH_04900. KEGG R02089.
- H(+) + H2O + 2'-deoxyadenosine <-> NH4(+) + 2'-deoxyinosine in the intracellular. Deoxyadenosine aminohydrolase (EC 3.5.4.17, 3.5.4.4), no gene assigned. KEGG R02556.
- hypoxanthine + 2-deoxy-alpha-D-ribose 1-phosphate(2-) <-> phosphate + 2'-deoxyinosine in the intracellular. Deoxyinosine:orthophosphate ribosyltransferase (EC 2.4.2.1, 2.4.2.4), encoded by HPSH_06105. KEGG R02748.
- 2 H(+) + GMP(3-) + NADPH <-> IMP(2-) + NH4(+) + NADP(+) in the intracellular. inosine-5'-phosphate:NADP+ oxidoreductase (aminating) (EC 1.6.6.8, 1.7.1.7), encoded by HPSH_02530 or MetaCyc_GHHZ_507_MONOMER. KEGG R01134.
- H(+) + IMP(2-) + L-aspartate(1-) + GTP <-> 2 H(+) + GDP(2-) + N(6)-(1,2-dicarboxylatoethyl)-AMP(4-) + phosphate in the intracellular. IMP:L-aspartate ligase (GDP-forming) (EC 6.3.4.4), encoded by HPSH_01325 or MetaCyc_GHHZ_265_MONOMER. KEGG R01135.
- AMP + fumarate(2-) <-> N(6)-(1,2-dicarboxylatoethyl)-AMP(4-) in the intracellular. N6-(1,2-dicarboxyethyl)AMP AMP-lyase (fumarate-forming) (EC 4.3.2.2), encoded by HPSH_05715 or MetaCyc_GHHZ_1135_MONOMER. KEGG R01083.
- thioredoxin + GDP(2-) <-> thioredoxin disulfide + H2O + dGDP in the intracellular. 2'-Deoxyguanosine 5'-diphosphate:oxidized-thioredoxin 2'-oxidoreductase (EC 1.17.4.1), encoded by HPSH_03465 or HPSH_05595. KEGG R02019.
- dGDP + ADP <-> ATP + dGMP(2-) in the intracellular. ATP:dGMP phosphotransferase (EC 2.7.4.12, 2.7.4.8), encoded by HPSH_01660. KEGG R02090.
- H2O + dGMP(2-) <-> 2'-deoxyguanosine + phosphate in the intracellular. 2'-Deoxyguanosine 5'-monophosphate phosphohydrolase (EC 3.1.3.2, 3.1.3.31, 3.1.3.5, 3.1.3.6, 3.6.1.11), encoded by HPSH_04900. KEGG R01968.
- guanine + 2-deoxy-alpha-D-ribose 1-phosphate(2-) <-> 2'-deoxyguanosine + phosphate in the intracellular. Deoxyguanosine:orthophosphate ribosyltransferase (EC 2.4.2.1, 2.4.2.4), encoded by HPSH_06105. KEGG R01969.
- H(+) + dGMP(2-) + ADP <-> ATP + 2'-deoxyguanosine in the intracellular. ATP:deoxyguanosine 5'-phosphotransferase (EC 2.7.1.113, 2.7.1.74), encoded by HPSH_04900. KEGG R01967.
- H(+) + ATP + dGDP <-> dGTP(3-) + ADP in the intracellular. ATP:dGDP phosphotransferase (EC 2.7.4.6), encoded by HPSH_01015 or MetaCyc_GHHZ_203_MONOMER. KEGG R01857.
- diphosphate(3-) + DNA <-> dGTP(3-) + DNA in the intracellular. Deoxyguanosine 5'-triphosphate:DNA deoxynucleotidyltransferase (DNA-directed) (EC 2.7.7.7), encoded by HPSH_02205 or HPSH_03280 or HPSH_04415 or HPSH_06365 or HPSH_06460 or HPSH_07475 or HPSH_07530 or HPSH_07970. KEGG R00376.
- pyruvate + dGTP(3-) <-> H(+) + dGDP + phosphoenolpyruvate in the intracellular. dGTP:pyruvate 2-O-phosphotransferase (EC 2.7.1.40), encoded by HPSH_01015. KEGG R01858.
- pyruvate + ATP <-> H(+) + ADP + phosphoenolpyruvate in the intracellular. ATP:pyruvate 2-O-phosphotransferase (EC 2.7.1.40), encoded by HPSH_01015 or HPSH_00605. KEGG R00200.
- H(+) + pyruvate + GTP <-> H(+) + GDP(2-) + phosphoenolpyruvate in the intracellular. GTP:pyruvate 2-O-phosphotransferase (EC 2.7.1.40), encoded by HPSH_01015. KEGG R00430.
- H(+) + GMP(3-) + ATP <-> GDP(2-) + ADP in the intracellular. ATP:GMP phosphotransferase (EC 2.7.4.8), encoded by HPSH_01660 or MetaCyc_GHHZ_330_MONOMER. KEGG R00332.
- H(+) + GTP + ADP <-> ATP + GDP(2-) in the intracellular. ATP:GDP phosphotransferase (EC 2.7.4.6, 2.7.4.8), encoded by HPSH_01015 or MetaCyc_GHHZ_203_MONOMER. KEGG R00330.
- H(+) + H2O + GTP <-> H(+) + GDP(2-) + phosphate in the intracellular. GTP phosphohydrolase (EC 3.6.1.15, 3.6.1.3, 3.6.1.5, 3.6.5.-, 3.6.5.1, 3.6.5.2, 3.6.5.3, 3.6.5.4, 3.6.5.5, 3.6.5.6, 3.6.5.n1), encoded by MetaCyc_GHHZ_1241_MONOMER or MetaCyc_GHHZ_313_MONOMER. KEGG R00335.
- H(+) + guanosine 3',5'-bis(diphosphate) + H2O <-> diphosphate(3-) + GDP(2-) in the intracellular. guanosine-3',5'-bis(diphosphate) 3'-diphosphohydrolase (EC 3.1.7.2), encoded by MetaCyc_GHHZ_589_MONOMER. KEGG R00336.
- adenine + 5-phosphoribosyl diphosphate <-> diphosphate(3-) + AMP in the intracellular. AMP:diphosphate phospho-D-ribosyltransferase (EC 2.4.2.7, 2.4.2.8), encoded by HPSH_04015 or MetaCyc_GHHZ_798_MONOMER. KEGG R00190.
- 2 H(+) + diphosphate(3-) + GMP(3-) + AMP <-> NH4(+) + 5'-xanthylate(2-) + ATP in the intracellular. Xanthosine-5'-phosphate:ammonia ligase (AMP-forming) (EC 6.3.4.1, 6.3.5.2), encoded by HPSH_05360 or MetaCyc_GHHZ_1065_MONOMER. KEGG R01230.
- 2 H(+) + urea + H2O <-> CO(2) + 2 NH4(+) in the intracellular. Urea amidohydrolase (EC 3.5.1.5), encoded by HPSH_00350 or HPSH_00355 or MetaCyc_GHHZ_73_MONOMER or MetaCyc_GHHZ_74_MONOMER. KEGG R00131.
- H(+) + H2O + guanine <-> NH4(+) + 9H-xanthine in the intracellular. Guanine aminohydrolase (EC 3.5.4.3), no gene assigned. KEGG R01676.
- H(+) + H2O + adenosine <-> NH4(+) + inosine in the intracellular. Adenosine aminohydrolase (EC 3.5.4.4), no gene assigned. KEGG R01560.
- inosine + phosphate <-> IMP(2-) + H2O in the intracellular. Inosine 5'-monophosphate phosphohydrolase (EC 3.1.3.1, 3.1.3.31, 3.1.3.5), encoded by HPSH_04900. KEGG R01126.
- H(+) + NADH(2-) + 5'-xanthylate(2-) <-> IMP(2-) + H2O + NAD(+) in the intracellular. IMP:NAD+ oxidoreductase (EC 1.1.1.205), encoded by HPSH_02655 or MetaCyc_GHHZ_533_MONOMER. KEGG R01130.
- hypoxanthine + 5-phosphoribosyl diphosphate <-> diphosphate(3-) + IMP(2-) in the intracellular. IMP:diphosphate phospho-D-ribosyltransferase (EC 2.4.2.8), encoded by MetaCyc_GHHZ_634_MONOMER. KEGG R01132.
- H2O + 5'-xanthylate(2-) + ATP + L-glutamine zwitterion <-> 2 H(+) + diphosphate(3-) + GMP(3-) + AMP + L-glutamate in the intracellular. Xanthosine-5'-phosphate:L-glutamine amido-ligase (AMP-forming) (EC 6.3.4.1, 6.3.5.2), encoded by HPSH_05360 or MetaCyc_GHHZ_1065_MONOMER. KEGG R01231.
- guanosine + phosphate <-> GMP(3-) + H2O in the intracellular. Guanosine 5'-monophosphate phosphohydrolase (EC 3.1.3.1, 3.1.3.2, 3.1.3.25, 3.1.3.31, 3.1.3.5, 3.1.3.6, 3.6.1.11), encoded by HPSH_04900 or MetaCyc_GHHZ_975_MONOMER. KEGG R01227.
- guanine + 5-phosphoribosyl diphosphate <-> diphosphate(3-) + GMP(3-) in the intracellular. GMP:diphosphate 5-phospho-alpha-D-ribosyltransferase (EC 2.4.2.22, 2.4.2.7, 2.4.2.8), encoded by HPSH_03165 or HPSH_04015 or MetaCyc_GHHZ_634_MONOMER. KEGG R01229.
- 9H-xanthine + 5-phosphoribosyl diphosphate <-> diphosphate(3-) + 5'-xanthylate(2-) in the intracellular. XMP:pyrophosphate phosphoribosyltransferase (EC 2.4.2.22, 2.4.2.8), encoded by HPSH_03165 or MetaCyc_GHHZ_634_MONOMER. KEGG R02142.
- H2O + 5'-xanthylate(2-) <-> xanthosine + phosphate in the intracellular. Xanthosine 5'-phosphate phosphohydrolase (EC 3.1.3.5), encoded by HPSH_04900. KEGG R02719.
- 9H-xanthine + alpha-D-ribose 1-phosphate(2-) <-> xanthosine + phosphate in the intracellular. Xanthosine:orthophosphate ribosyltransferase (EC 2.4.2.-, 2.4.2.1), encoded by HPSH_06105 or MetaCyc_GHHZ_1212_MONOMER or MetaCyc_GHHZ_1566_MONOMER. KEGG R02297.
- hypoxanthine + alpha-D-ribose 1-phosphate(2-) <-> inosine + phosphate in the intracellular. inosine:phosphate alpha-D-ribosyltransferase (EC 2.4.2.1, 2.4.2.15, 2.4.2.44), encoded by HPSH_06105. KEGG R01863.
- ATP + ADP <-> ATP + ADP in the intracellular. ATP:ADP phosphatransferase (EC 2.4.2.12, 2.7.4.6, 3.6.4.10), encoded by HPSH_01015. KEGG R00124.
- AMP + ATP <-> 2 ADP in the intracellular. ATP:AMP phosphotransferase (EC 2.7.4.3), encoded by HPSH_03780 or MetaCyc_GHHZ_751_MONOMER. KEGG R00127.
- H(+) + ATP + IDP <-> ITP(3-) + ADP in the intracellular. ATP:IDP phosphotransferase (EC 2.7.4.6), encoded by HPSH_01015. KEGG R00722.
- 2 H(+) + guanosine 3',5'-bis(diphosphate) + phosphate <-> H(+) + guanosine 3'-diphosphate 5'-triphosphate + H2O in the intracellular. guanosine 3'-diphosphate 5'-triphosphate 5'-phosphohydrolase (EC 3.6.1.11, 3.6.1.40), encoded by HPSH_01445 or MetaCyc_GHHZ_288_MONOMER. KEGG R03409.
- H(+) + AMP + guanosine 3'-diphosphate 5'-triphosphate <-> ATP + GTP in the intracellular. ATP:GTP 3'-diphosphotransferase (EC 2.7.6.5), encoded by HPSH_02935 or MetaCyc_GHHZ_589_MONOMER. KEGG R00429.
- H2O + 2',3'-cyclic GMP <-> H(+) + 3'-GMP in the intracellular. 2',3'-Cyclic GMP 3'-nucleotidohydrolase (EC 3.1.4.16), encoded by HPSH_00520. KEGG R05135.
- H2O + 2',3'-cyclic AMP <-> H(+) + 3'-AMP in the intracellular. 2',3'-Cyclic AMP 3'-nucleotidohydrolase (EC 3.1.4.16), encoded by HPSH_00520. KEGG R03537.
- dIDP + ATP <-> dITP + ADP in the intracellular. ATP:dIDP phosphotransferase (EC 2.7.4.6), encoded by HPSH_01015. KEGG R03530.
- H(+) + AMP + ADP <-> adenosine + ATP in the intracellular. ATP:adenosine 5'-phosphotransferase (EC 2.7.1.20, 2.7.1.74), encoded by HPSH_04900. KEGG R00185.
- adenosine + phosphate <-> AMP + H2O in the intracellular. Adenosine 5'-monophosphate phosphohydrolase (EC 3.1.3.1, 3.1.3.2, 3.1.3.31, 3.1.3.5, 3.1.3.6, 3.6.1.11, 3.6.1.5, 3.6.1.9), encoded by HPSH_04900. KEGG R00183.
- adenosine + phosphate <-> adenine + alpha-D-ribose 1-phosphate(2-) in the intracellular. Adenosine:phosphate alpha-D-ribosyltransferase (EC 2.4.2.1, 2.4.2.28), encoded by HPSH_06105 or MetaCyc_GHHZ_1212_MONOMER or MetaCyc_GHHZ_1566_MONOMER. KEGG R01561.
- H2O + adenosine <-> adenine + beta-D-ribose in the intracellular. Adenosine ribohydrolase (EC 3.2.2.1, 3.2.2.7, 3.2.2.8), encoded by HPSH_06105. KEGG R01245.
- guanine + alpha-D-ribose 1-phosphate(2-) <-> guanosine + phosphate in the intracellular. guanosine:phosphate alpha-D-ribosyltransferase (EC 2.4.2.1, 2.4.2.15), encoded by HPSH_06105. KEGG R02147.
- H(+) + N(2)-formyl-N(1)-(5-phospho-D-ribosyl)glycinamide(2-) + (6S)-5,6,7,8-tetrahydrofolate <-> 10-formyltetrahydrofolate(2-) + N(1)-(5-phospho-D-ribosyl)glycinamide(1-) in the intracellular. 10-Formyltetrahydrofolate:5'-phosphoribosylglycinamide formyltransferase (EC 2.1.2.2), no gene assigned. KEGG R04325.
- H(+) + N(1)-(5-phospho-D-ribosyl)glycinamide(1-) + ADP + phosphate <-> glycine + ATP + 5-phosphonato-D-ribosylaminium(1-) in the intracellular. 5-Phospho-D-ribosylamine:glycine ligase (ADP-forming) (EC 6.3.4.13), encoded by HPSH_06300 or MetaCyc_GHHZ_1259_MONOMER. KEGG R04144.
- H2O + ATP <-> H(+) + ADP + phosphate in the intracellular. ATP phosphohydrolase (EC 3.6.3.6), encoded by MetaCyc_GHHZ_1512_MONOMER. KEGG R00086.

Subsystem: Purine metabolism